filtered-Reactions.tbl (DriesClose/Validation-PaRMMoSaHN): L-phenylalanine degradation III
Organism: an organism or community that the file does not name
22 reactions and 9 genes.

1. L-Tryptophan:2-oxoglutarate aminotransferase (rxn00483_c0), EC 2.6.1.1, 2.6.1.57, 2.6.1.27
   2-Oxoglutarate + L-Tryptophan <-> L-Glutamate + Indolepyruvate  (cytosol)
   Genes: MAHDIM_00625 or MAHDIM_01400 or MAHDIM_10410

2. L-Phenylalanine:2-oxoglutarate aminotransferase (rxn00493_c0), EC 2.6.1.1, 2.6.1.57, 2.6.1.27
   2-Oxoglutarate + L-Phenylalanine <-> L-Glutamate + Phenylpyruvate  (cytosol)
   Genes: MAHDIM_00625 or MAHDIM_01400 or MAHDIM_10410

3. 5-Hydroxy-L-tryptophan:2-oxoglutarate aminotransferase (rxn01947_c0), EC 2.6.1.1, 2.6.1.57, 2.6.1.27
   2-Oxoglutarate + 5-Hydroxy-L-tryptophan <-> L-Glutamate + 5-Hydroxyindolepyruvate  (cytosol)
   Genes: MAHDIM_00625 or MAHDIM_01400 or MAHDIM_10410

4. phenylpyruvate carboxy-lyase (phenylacetaldehyde-forming) (rxn01003_c0), EC 4.1.1.43
   H+ + Phenylpyruvate -> CO2 + alpha-Tolualdehyde  (cytosol)
   Genes: MAHDIM_00665

5. Phenylethylalcohol:NAD+ oxidoreductase (rxn01902_c0), EC 1.1.1.1
   NAD + 2-phenylethanol <-> H+ + NADH + alpha-Tolualdehyde  (cytosol)
   Genes: MAHDIM_12250

6. 3-(indol-3-yl)pyruvate carboxy-lyase [(2-indol-3-yl)acetaldehyde-forming] (rxn01450_c0), EC 4.1.1.43
   H+ + Indolepyruvate -> CO2 + Indoleacetaldehyde  (cytosol)
   Genes: MAHDIM_00665

7. Ethanol:NAD+ oxidoreductase (rxn00543_c0), EC 1.1.1.1
   NAD + Ethanol <-> H+ + NADH + Acetaldehyde  (cytosol)
   Genes: MAHDIM_12250

8. Glycerol:NAD+ oxidoreductase (rxn00763_c0), EC 1.1.1.1
   NAD + Glycerol <-> H+ + NADH + D-Glyceraldehyde  (cytosol)
   Genes: MAHDIM_01965 or MAHDIM_02315 or MAHDIM_07010 or MAHDIM_10890 or MAHDIM_12250

9. Retinol:NAD+ oxidoreductase (rxn01530_c0), EC 1.1.1.1
   NAD + Retinol <-> H+ + NADH + Retinal  (cytosol)
   Genes: MAHDIM_12250

10. Propane-1,3-diol:NAD+ 1-oxidoreductase (rxn01710_c0), EC 1.1.1.1
   H+ + NADH + Propanal <-> NAD + Optal  (cytosol)
   Genes: MAHDIM_12250

11. 4-Hydroxyphenylethanol:NAD+ oxidoreductase (rxn02996_c0), EC 1.1.1.1
   NAD + Tyrosol <-> H+ + NADH + 4-Hydroxyphenylacetaldehyde  (cytosol)
   Genes: MAHDIM_12250

12. rxn03282 (rxn03282_c0), EC 1.1.1.1
   NAD + 5beta-Cholestane-3alpha,7alpha,26-triol <-> H+ + NADH + 3alpha,7alpha-Dihydroxy-5beta-cholestan-26-al  (cytosol)
   Genes: MAHDIM_12250

13. 3,4-Dihydroxyphenylethyleneglycol:NAD+ oxidoreductase (rxn03333_c0), EC 1.1.1.1
   NAD + 3,4-Dihydroxyphenylethyleneglycol <-> H+ + NADH + 3,4-Dihydroxymandelaldehyde  (cytosol)
   Genes: MAHDIM_12250

14. 3-Methylbutanol:NAD(P) oxidoreductase (rxn03955_c0), EC 1.1.1.1
   NAD + Isoamyl alcohol <-> H+ + NADH + 3-Methylbutanal  (cytosol)
   Genes: MAHDIM_12250

15. 1-hydroxymethylnaphthalene:NAD+ oxidoreductase (rxn04726_c0), EC 1.1.1.1
   NAD + 1-Naphthalenemethanol <-> H+ + NADH + 1-Naphthaldehyde  (cytosol)
   Genes: MAHDIM_12250

16. (2-naphthyl)methanol:NAD+ oxidoreductase (rxn04736_c0), EC 1.1.1.1
   NAD + (2-Naphthyl)methanol <-> H+ + NADH + 2-Naphthaldehyde  (cytosol)
   Genes: MAHDIM_12250

17. Trichloroethanol:NAD+ oxidoreductase (rxn04908_c0), EC 1.1.1.1
   H+ + NADH + Chloral hydrate -> H2O + NAD + Trichloroethanol  (cytosol)
   Genes: MAHDIM_12250

18. alcophosphamide:NAD+ oxidoreductase (rxn11809_c0), EC 1.1.1.1
   H+ + NADH + Aldophosphamide <-> NAD + Alcophosphamide  (cytosol)
   Genes: MAHDIM_12250

19. 2-phenyl-1,3-propanediol monocarbamate:NAD+ oxidoreductase (rxn11834_c0), EC 1.1.1.1
   NAD + 2-Phenyl-1,3-propanediol monocarbamate <-> H+ + NADH + 3-Carbamoyl-2-phenylpropionaldehyde  (cytosol)
   Genes: MAHDIM_12250

20. 4-hydroxy-5-phenyltetrahydro-1,3-oxazin-2-one:NAD+ oxidoreductase (rxn11838_c0), EC 1.1.1.1
   NAD + 4-Hydroxy-5-phenyltetrahydro-1,3-oxazin-2-one <-> H+ + NADH + 5-Phenyl-1,3-oxazinane-2,4-dione  (cytosol)
   Genes: MAHDIM_12250

21. trans-3-Chloro-2-propene-1-ol:NAD+ oxidoreductase (rxn14054_c0), EC 1.1.1.1
   NAD + trans-3-Chloro-2-propene-1-ol <-> H+ + NADH + 3-Chloroallyl aldehyde  (cytosol)
   Genes: MAHDIM_12250

22. cis-3-Chloro-2-propene-1-ol:NAD+ oxidoreductase (rxn14089_c0), EC 1.1.1.1
   NAD + cis-3-Chloro-2-propene-1-ol <-> H+ + NADH + cis-3-Chloroallyl aldehyde  (cytosol)
   Genes: MAHDIM_12250